Pathway: Homologous recombination - Citrobacter sp. Y3
KEGG pathway ciy03440
Organism: Citrobacter sp. Y3 (Prokaryotes > Bacteria > Enterobacteria > Citrobacter)
The steps and any description are KEGG's general ones. This genome's genes are matched to them by orthology.
Only part of this genome's gene assignments is listed here.
Class: Genetic Information Processing > Replication and repair

Genes
pnp (HAP28_02990): polyribonucleotide nucleotidyltransferase [K00962; EC 2.7.7.8]
ruvC (HAP28_15200): crossover junction endodeoxyribonuclease RuvC [K01159; EC 3.1.21.10]
dnaB (HAP28_04185): (GenBank) replicative DNA helicase [K02314; EC 5.6.2.3]
HAP28_09545: replicative DNA helicase [K02314; EC 5.6.2.3]
dnaB (HAP28_23135): (GenBank) replicative DNA helicase [K02314; EC 5.6.2.3]
dnaC (HAP28_21450): (GenBank) DNA replication protein DnaC [K02315]
dnaG (HAP28_03730): (GenBank) DNA primase [K02316; EC 2.7.7.101]
dnaT (HAP28_21445): DNA replication protein DnaT [K02317]
polA (HAP28_24560): (GenBank) DNA polymerase I [K02335; EC 2.7.7.7]
dnaE (HAP28_05885): (GenBank) DNA polymerase III subunit alpha [K02337; EC 2.7.7.7]
dnaN (HAP28_00010): (GenBank) DNA polymerase III subunit beta [K02338; EC 2.7.7.7]
holC (HAP28_21925): (GenBank) DNA polymerase III subunit chi [K02339; EC 2.7.7.7]
holA (HAP28_07800): (GenBank) DNA polymerase III subunit delta [K02340; EC 2.7.7.7]
holB (HAP28_10360): (GenBank) DNA polymerase III subunit delta' [K02341; EC 2.7.7.7]
dnaQ (HAP28_06045): (GenBank) DNA polymerase III subunit epsilon [K02342; EC 2.7.7.7]
dnaX (HAP28_07025): (GenBank) DNA polymerase III subunit gamma/tau [K02343; EC 2.7.7.7]
HAP28_21365: DNA polymerase III subunit psi [K02344; EC 2.7.7.7]
HAP28_15100: DNA polymerase III subunit theta [K02345; EC 2.7.7.7]
priB (HAP28_22305): primosomal replication protein N [K02686]
HAP28_04240: single-stranded DNA-binding protein [K03111]
ssb (HAP28_14185): (GenBank) single-stranded DNA-binding protein [K03111]
ssb1 (HAP28_23105): (GenBank) single-stranded DNA-binding protein SSB1 [K03111]
ssb (HAP28_25400): (GenBank) single-stranded DNA-binding protein [K03111]
HAP28_04225: DNA topoisomerase III [K03169; EC 5.6.2.1]
topB (HAP28_10760): (GenBank) DNA topoisomerase III [K03169; EC 5.6.2.1]
sbcC (HAP28_06545): DNA repair protein SbcC/Rad50 [K03546]
sbcD (HAP28_06550): DNA repair protein SbcD/Mre11 [K03547]
ruvA (HAP28_15195): Holliday junction branch migration protein RuvA [K03550]
ruvB (HAP28_15190): holliday junction DNA helicase RuvB [K03551; EC 5.6.2.4]
recA (HAP28_19910): recombination protein RecA [K03553]
recX (HAP28_19905): regulatory protein [K03565]
recD (HAP28_20465): exodeoxyribonuclease V alpha subunit [K03581; EC 3.1.11.5]
recB (HAP28_20470): exodeoxyribonuclease V beta subunit [K03582; EC 3.1.11.5]
recC (HAP28_20480): exodeoxyribonuclease V gamma subunit [K03583; EC 3.1.11.5]
recO (HAP28_18980): DNA repair protein RecO (recombination protein O) [K03584]
recF (HAP28_00015): DNA replication and repair protein RecF [K03629]
recN (HAP28_19560): DNA repair protein RecN (Recombination protein N) [K03631]
recQ (HAP28_24750): ATP-dependent DNA helicase RecQ [K03654; EC 5.6.2.4]
recG (HAP28_00595): ATP-dependent DNA helicase RecG [K03655; EC 5.6.2.4]
uvrD (HAP28_24775): ATP-dependent DNA helicase UvrD/PcrA/SRS2 [K03657; EC 5.6.2.4]
priA (HAP28_23875): primosomal protein N' (replication factor Y) (superfamily II helicase) [K04066; EC 5.6.2.4]
priC (HAP28_07010): primosomal replication protein N'' [K04067]
recJ (HAP28_21145): single-stranded-DNA-specific exonuclease [K07462; EC 3.1.-.-]
